One subsystem of B_wexlerae (DriesClose/Validation-PaRMMoSaHN), a genome-scale metabolic model of an organism or community that the file does not name: 15 reactions and 4 genes.

1. Butanoyl-CoA:(acceptor) 2,3-oxidoreductase, EC 1.3.1.44
   H+ + NADH + Crotonyl-CoA -> NAD + Butyryl-CoA  (cytosol)
   Genes: KMAKEL_01520

2. butanal:NAD+ oxidoreductase (CoA-acylating), EC 1.2.1.57
   NAD + CoA + Butanal <-> H+ + NADH + Butyryl-CoA  (cytosol)
   Genes: KMAKEL_02460 or KMAKEL_11665

3. butanal:NADP+ oxidoreductase (CoA-acylating), EC 1.2.1.57
   NADP + CoA + Butanal <-> H+ + NADPH + Butyryl-CoA  (cytosol)
   Genes: KMAKEL_11665

4. (S)-3-Hydroxyhexadecanoyl-CoA:NAD+ oxidoreductase, EC 1.1.1.211
   NAD + (S)-3-Hydroxyhexadecanoyl-CoA <-> H+ + NADH + 3-Oxopalmitoyl-CoA  (cytosol)
   Genes: KMAKEL_15475

5. (S)-3-Hydroxydodecanoyl-CoA:NAD+ oxidoreductase, EC 1.1.1.211
   NAD + (S)-3-Hydroxydodecanoyl-CoA <-> H+ + NADH + 3-Oxododecanoyl-CoA  (cytosol)
   Genes: KMAKEL_15475

6. (S)-Hydroxydecanoyl-CoA:NAD+ oxidoreductase, EC 1.1.1.211
   NAD + (S)-Hydroxydecanoyl-CoA <-> H+ + NADH + 3-Oxodecanoyl-CoA  (cytosol)
   Genes: KMAKEL_15475

7. (S)-Hydroxyoctanoyl-CoA:NAD+ oxidoreductase, EC 1.1.1.211
   NAD + (S)-Hydroxyoctanoyl-CoA <-> H+ + NADH + 3-Oxooctanoyl-CoA  (cytosol)
   Genes: KMAKEL_15475

8. (S)-Hydroxyhexanoyl-CoA:NAD+ oxidoreductase, EC 1.1.1.211
   NAD + (S)-Hydroxyhexanoyl-CoA <-> H+ + NADH + 3-Oxohexanoyl-CoA  (cytosol)
   Genes: KMAKEL_15475

9. (3S)-3-Hydroxyacyl-CoA:NAD+ oxidoreductase, EC 1.1.1.211
   NAD + (S)-3-Hydroxyacyl-CoA <-> H+ + NADH + 3-Oxoacyl-CoA  (cytosol)
   Genes: KMAKEL_15475

10. (S)-3-Hydroxytetradecanoyl-CoA:NAD+ oxidoreductase, EC 1.1.1.211
   H+ + NADH + 3-Oxotetradecanoyl-CoA -> NAD + (S)-3-Hydroxytetradecanoyl-CoA  (cytosol)
   Genes: KMAKEL_15475

11. rxn07680, EC 1.1.1.211
   NAD + 3-Hydroxy-OPC8-CoA <-> H+ + NADH + 3-Oxo-OPC8-CoA  (cytosol)
   Genes: KMAKEL_15475

12. rxn07684, EC 1.1.1.211
   NAD + 3-Hydroxy-OPC6-CoA <-> H+ + NADH + 3-Oxo-OPC6-CoA  (cytosol)
   Genes: KMAKEL_15475

13. rxn07688, EC 1.1.1.211
   NAD + 3-Hydroxy-OPC4-CoA <-> H+ + NADH + 3-Oxo-OPC4-CoA  (cytosol)
   Genes: KMAKEL_15475

14. trans-2-hexenoyl-CoA  reductase (NAD+), EC 1.3.1.44
   H+ + NADH + (2E)-Hexenoyl-CoA -> NAD + Hexanoyl-CoA  (cytosol)
   Genes: KMAKEL_01520

15. trans-2-enoyl-CoA reductase (NAD+), EC 1.3.1.44
   H+ + NADH + 4-methylpent-2-enoyl-CoA -> NAD + 4-methylpentanoyl-CoA  (cytosol)
   Genes: KMAKEL_01520

Subsystem: pyruvate fermentation to butanol II (engineered)